NAD salvage pathway V (PNC V cycle) in an organism or community that the file does not name
Subsystem of filtered-Reactions.tbl (DriesClose/Validation-PaRMMoSaHN), a genome-scale metabolic model of an organism or community that the file does not name. It holds 5 reactions and 3 genes.

1. ATP:nicotinamide-nucleotide adenylyltransferase, EC 2.7.7.18
   ATP + Nicotinamide ribonucleotide <-> PPi + NAD  (cytosol)
   Genes: MAHDIM_06300

2. Nicotinamide amidohydrolase, EC 3.5.1.19
   H2O + Nicotinamide -> NH3 + Niacin  (cytosol)
   Genes: MAHDIM_01415

3. Nicotinate D-ribonucleotide:diphosphate phosphoribosyltransferase, EC 6.3.4.21, 2.4.2.11
   PRPP + Niacin -> PPi + Nicotinate ribonucleotide  (cytosol)
   Genes: MAHDIM_06310

4. ATP:nicotinamide-nucleotide adenylyltransferase, EC 2.7.7.18
   ATP + Nicotinate ribonucleotide <-> PPi + Deamido-NAD  (cytosol)
   Genes: MAHDIM_06300

5. nicotinic acid mononucleotide pyrophosphorylase, EC 6.3.4.21, 2.4.2.11
   H2O + ATP + PRPP + Niacin -> PPi + Phosphate + H+ + ADP + Nicotinate ribonucleotide  (cytosol)
   Genes: MAHDIM_06310

Genes: MAHDIM_06300, MAHDIM_01415, MAHDIM_06310